One subsystem of AGORA2 Enterococcus faecium E2134, a genome-scale metabolic model of Enterococcus faecium E2134, version 2.01: 8 reactions and 8 genes.

1. aspartate-semialdehyde dehydrogenase, EC 1.2.1.11
   L-Aspartate 4-semialdehyde + NADP+ + phosphate ⇌ 4-Phospho-L-aspartate + H+ + NADPH  (cytosol)
   Genes: 1138919.3.1811_2.peg

2. aspartate kinase, EC 2.7.2.4
   L-aspartate + ATP ⇌ 4-Phospho-L-aspartate + ADP  (cytosol)
   Genes: 1138919.3.1810.peg

3. glycine cleavage complex, EC 2.1.2.10
   S-Aminomethyldihydrolipoylprotein + 5,6,7,8-Tetrahydrofolate → Dihydrolipolprotein + 5,10-Methylenetetrahydrofolate + Ammonium  (cytosol)
   Genes: OKE_RS14495 and unknown gene

4. glycine-cleavage complex, EC 1.8.1.4
   Dihydrolipolprotein + NAD+ → H+ + Lipoylprotein + NADH  (cytosol)
   Genes: (OKE_RS14495 and unknown gene) or (OKE_RS14495 and unknown genes

5. Glycine Hydroxymethyltransferase, Reversible, EC 2.1.2.1
   L-serine + 5,6,7,8-Tetrahydrofolate ⇌ Glycine + H2O + 5,10-Methylenetetrahydrofolate  (cytosol)
   Genes: 1138919.3.182.peg

6. glycine C-acetyltransferase, EC 2.3.1.29
   Acetyl-CoA + Glycine ⇌ L-2-amino-3-oxobutanoic acid + CoA  (cytosol)
   Genes: 1138919.3.882_4.peg

7. 3-Phospho-D-glycerateNAD+ 2-oxidoreductase, EC 1.1.1.95
   3-Phospho-D-glycerate + NAD+ ⇌ 3-phosphonatooxypyruvate(3-) + H+ + NADH  (cytosol)
   Genes: 1138919.3.140.peg or 1138919.3.504.peg

8. L-threonine dehydrogenase, EC 1.1.1.103
   NAD+ + L-threonine → L-2-amino-3-oxobutanoic acid + H+ + NADH  (cytosol)
   Genes: 1138919.3.883.peg

Genes: 1138919.3.1811_2.peg, 1138919.3.1810.peg, OKE_RS14495, 1138919.3.182.peg, 1138919.3.882_4.peg, 1138919.3.140.peg, 1138919.3.504.peg, 1138919.3.883.peg

Subsystem: Glycine, serine, alanine, and threonine metabolism